Lysine degradation in Coxiella burnetii (strain Dugway 5J108-111)
Subsystem of Path2Models BMID000000141532, a genome-scale metabolic model of Coxiella burnetii (strain Dugway 5J108-111). It holds 10 reactions and 7 genes.
The model assigns no subsystems; reactions are grouped by the KEGG pathway of their KEGG reaction, so a group may be only a fragment of its pathway. Arrows are two-way because the pipeline did not curate directions.

- H(+) + NADH(2-) + acetoacetyl-CoA(4-) <=> (S)-3-hydroxybutanoyl-CoA(4-) + NAD(+) in the intracellular. (S)-3-Hydroxybutanoyl-CoA:NAD+ oxidoreductase (EC 1.1.1.157, 1.1.1.211, 1.1.1.35), encoded by CBUD_1487.
- H2O + crotonoyl-CoA(4-) <=> (S)-3-hydroxybutanoyl-CoA(4-) in the intracellular. (S)-3-Hydroxybutanoyl-CoA hydro-lyase (EC 4.2.1.-, 4.2.1.116, 4.2.1.17, 4.2.1.55), encoded by CBUD_1487.
- H(+) + NADH(2-) + crotonoyl-CoA(4-) <=> butanoyl-CoA + NAD(+) in the intracellular. Butanoyl-CoA:(acceptor) 2,3-oxidoreductase (EC 1.3.1.44, 1.3.8.1, 1.3.99.2), encoded by CBUD_1490.
- H(+) + NADH(2-) + NH4(+) + (5S)-5-amino-3-oxohexanoic acid zwitterion <=> (3S,5S)-3,5-diammoniohexanoate + H2O + NAD(+) in the intracellular. L-erythro-3,5-diaminohexanoate:NAD+ oxidoreductase (deaminating) (EC 1.4.1.11, 1.4.1.-), no gene assigned.
- (3S)-3,6-diammoniohexanoate <=> (3S,5S)-3,5-diammoniohexanoate in the intracellular. (3S)-3,6-Diaminohexanoate 5,6-aminomutase (EC 5.4.3.3), no gene assigned.
- CoA + acetoacetyl-CoA(4-) <=> 2 acetyl-CoA(4-) in the intracellular. Acetyl-CoA:acetyl-CoA C-acetyltransferase (EC 2.3.1.16, 2.3.1.9), encoded by CBUD_1073 or CBUD_1488.
- 2 H(+) + 2-oxoadipate(2-) + Enzyme N6-(lipoyl)lysine <=> CO(2) + [Dihydrolipoyllysine-residue succinyltransferase] S-glutaryldihydrolipoyllysine in the intracellular. 2-Oxoadipate:lipoamde 2-oxidoreductase(decarboxylating and acceptor-succinylating) (EC 1.2.4.2), encoded by CBUD_0594.
- dihydrolipoylprotein + glutaryl-CoA(5-) <=> CoA + [Dihydrolipoyllysine-residue succinyltransferase] S-glutaryldihydrolipoyllysine in the intracellular. Glutaryl-CoA:dihydrolipoamide S-succinyltransferase (EC 2.3.1.61), encoded by CBUD_0595.
- L-lysinium(1+) <=> (3S)-3,6-diammoniohexanoate in the intracellular. L-Lysine 2,3-aminomutase (EC 5.4.3.2), encoded by MetaCyc_GJTP_96_MONOMER.
- NH4(+) + crotonoyl-CoA(4-) <=> L-3-aminobutanoyl-CoA(3-) in the intracellular. L-3-Aminobutyryl-CoA ammonia-lyase (EC 4.3.1.14), no gene assigned.

Genes: CBUD_1487, CBUD_1073, CBUD_1488, CBUD_0594, CBUD_0595, CBUD_1490, MetaCyc_GJTP_96_MONOMER